One subsystem of AGORA2 Salmonella enterica subsp enterica serovar Enteritidis str CDC 2010K 1580, a genome-scale metabolic model of Salmonella enterica subsp enterica serovar Enteritidis str CDC 2010K 1580, version 2.01: 18 reactions and 7 genes.

1. Hydrolysis of L-alanyl-L-aspartate, EC 3.4.11.23
   L-alanyl-L-aspartate + H2O <-> L-alanine + L-aspartate  (cytosol)
   Genes: SEEE1580_RS26985 or SEEE1580_RS40155 or SEEE1580_RS37015 or SEEE1580_RS28690 or SEEE1580_RS37645 or SEEE1580_RS39930 or (SEEE1580_RS37645 or SEEE1580_RS38255)

2. Hydrolysis of L-alanyl-L-glutamine, EC 3.4.11.23
   L-alanyl-L-glutamine + H2O <-> L-alanine + L-glutamine  (cytosol)
   Genes: SEEE1580_RS26985 or SEEE1580_RS40155 or SEEE1580_RS37015 or SEEE1580_RS28690 or SEEE1580_RS37645 or SEEE1580_RS39930 or (SEEE1580_RS38255 or SEEE1580_RS37645)

3. Hydrolysis of L-alanyl-L-glutamate, EC 3.4.11.23
   L-alanyl-L-glutamate + H2O <-> L-alanine + L-glutamate  (cytosol)
   Genes: SEEE1580_RS26985 or SEEE1580_RS40155 or SEEE1580_RS37015 or SEEE1580_RS28690 or SEEE1580_RS37645 or SEEE1580_RS39930 or (SEEE1580_RS38255 or SEEE1580_RS37645)

4. Hydrolysis of L-alanylglycine, EC 3.4.11.23
   L-alanylglycine + H2O <-> L-alanine + Glycine  (cytosol)
   Genes: SEEE1580_RS26985 or SEEE1580_RS40155 or SEEE1580_RS37015 or SEEE1580_RS28690 or SEEE1580_RS37645 or SEEE1580_RS39930 or (SEEE1580_RS37645 or SEEE1580_RS38255)

5. Hydrolysis of L-alanyl-L-histidine, EC 3.4.11.23
   L-alanyl-L-histidine + H2O <-> L-alanine + L-histidine  (cytosol)
   Genes: SEEE1580_RS26985 or SEEE1580_RS40155 or SEEE1580_RS37015 or SEEE1580_RS28690 or SEEE1580_RS37645 or SEEE1580_RS39930 or (SEEE1580_RS38255 or SEEE1580_RS37645)

6. Hydrolysis of L-alanyl-L-leucine, EC 3.4.11.23
   L-alanyl-L-leucine + H2O <-> L-alanine + L-leucine  (cytosol)
   Genes: SEEE1580_RS26985 or SEEE1580_RS40155 or SEEE1580_RS37015 or SEEE1580_RS28690 or SEEE1580_RS37645 or SEEE1580_RS39930 or (SEEE1580_RS37645 or SEEE1580_RS38255)

7. Hydrolysis of L-alanyl-L-threonine, EC 3.4.11.23
   L-alanyl-L-threonine + H2O <-> L-alanine + L-threonine  (cytosol)
   Genes: SEEE1580_RS26985 or SEEE1580_RS40155 or SEEE1580_RS37015 or SEEE1580_RS28690 or SEEE1580_RS37645 or SEEE1580_RS39930 or (SEEE1580_RS37645 or SEEE1580_RS38255)

8. Hydrolysis of L-methionyl-L-alanine, EC 3.4.11.23
   H2O + L-methionyl-L-alanine <-> L-alanine + L-methionine  (cytosol)
   Genes: SEEE1580_RS26985 or SEEE1580_RS40155 or SEEE1580_RS37015 or SEEE1580_RS28690 or SEEE1580_RS37645 or SEEE1580_RS39930 or (SEEE1580_RS37645 or SEEE1580_RS38255)

9. Hydrolysis of Glycyl-L-methionine, EC 3.4.11.23
   Glycyl-L-methionine + H2O <-> Glycine + L-methionine  (cytosol)
   Genes: SEEE1580_RS26985 or SEEE1580_RS40155 or SEEE1580_RS37015 or SEEE1580_RS28690 or SEEE1580_RS37645 or SEEE1580_RS39930 or (SEEE1580_RS38255 or SEEE1580_RS37645)

10. Hydrolysis of Glycyl-L-asparagine, EC 3.4.11.23
   Glycyl-L-asparagine + H2O <-> L-asparagine + Glycine  (cytosol)
   Genes: SEEE1580_RS26985 or SEEE1580_RS40155 or SEEE1580_RS37015 or SEEE1580_RS28690 or SEEE1580_RS37645 or SEEE1580_RS39930 or (SEEE1580_RS38255 or SEEE1580_RS37645)

11. Hydrolysis of Glycyl-L-aspartate, EC 3.4.11.23
   Glycyl-L-aspartate + H2O <-> L-aspartate + Glycine  (cytosol)
   Genes: SEEE1580_RS26985 or SEEE1580_RS40155 or SEEE1580_RS37015 or SEEE1580_RS28690 or SEEE1580_RS37645 or SEEE1580_RS39930 or (SEEE1580_RS38255 or SEEE1580_RS37645)

12. Hydrolysis of Glycyl-L-glutamine, EC 3.4.11.23
   Glycyl-L-glutamine + H2O <-> L-glutamine + Glycine  (cytosol)
   Genes: SEEE1580_RS26985 or SEEE1580_RS40155 or SEEE1580_RS37015 or SEEE1580_RS28690 or SEEE1580_RS37645 or SEEE1580_RS39930 or (SEEE1580_RS37645 or SEEE1580_RS38255)

13. Hydrolysis of Glycyl-L-glutamate, EC 3.4.11.23
   Glycyl-L-glutamate + H2O <-> L-glutamate + Glycine  (cytosol)
   Genes: SEEE1580_RS26985 or SEEE1580_RS40155 or SEEE1580_RS37015 or SEEE1580_RS28690 or SEEE1580_RS37645 or SEEE1580_RS39930 or (SEEE1580_RS38255 or SEEE1580_RS37645)

14. Hydrolysis of Glycylleucine, EC 3.4.11.2
   Glycylleucine + H2O <-> Glycine + L-leucine  (cytosol)
   Genes: SEEE1580_RS26985 or SEEE1580_RS40155 or SEEE1580_RS37015 or SEEE1580_RS28690 or SEEE1580_RS37645 or SEEE1580_RS39930 or (SEEE1580_RS37645 or SEEE1580_RS38255)

15. Hydrolysis of Glycylphenylalanine, EC 3.4.11.2
   Glycylphenylalanine + H2O <-> Glycine + L-phenylalanine  (cytosol)
   Genes: SEEE1580_RS26985 or SEEE1580_RS40155 or SEEE1580_RS37015 or SEEE1580_RS28690 or SEEE1580_RS37645 or SEEE1580_RS39930 or (SEEE1580_RS37645 or SEEE1580_RS38255)

16. Hydrolysis of Prolylglycine, EC 3.4.13.18
   Glycylproline + H2O <-> Glycine + L-proline  (cytosol)
   Genes: SEEE1580_RS26985 or SEEE1580_RS40155 or SEEE1580_RS37015 or SEEE1580_RS28690 or SEEE1580_RS37645 or SEEE1580_RS39930 or (SEEE1580_RS38255 or SEEE1580_RS37645)

17. Hydrolysis of Glycyl-L-tyrosine, EC 3.4.11.23
   Glycyl-L-tyrosine + H2O <-> Glycine + L-tyrosine  (cytosol)
   Genes: SEEE1580_RS26985 or SEEE1580_RS40155 or SEEE1580_RS37015 or SEEE1580_RS28690 or SEEE1580_RS37645 or SEEE1580_RS39930 or (SEEE1580_RS37645 or SEEE1580_RS38255)

18. Gly-Cys aminopeptidase
   Gly-Cys + H2O -> L-cysteine + Glycine  (cytosol)
   Genes: SEEE1580_RS26985 or SEEE1580_RS40155 or SEEE1580_RS37015 or SEEE1580_RS28690 or SEEE1580_RS37645 or SEEE1580_RS39930 or (SEEE1580_RS38255 or SEEE1580_RS37645)

Subsystem: Peptide metabolism